One subsystem of Rhodopseudomonas_palustris_CGA009_SEED_model (yms-xjtu/gsmmv1), a genome-scale metabolic model of Rhodopseudomonas palustris CGA009: 16 reactions and 36 genes.
The model file names no subsystems; reactions are grouped by the subsystem or pathway that their identifiers have in BiGG, VMH, KEGG or MetaCyc, so a group may be only a fragment of its pathway.

1. (3R)-3-Hydroxybutanoyl-CoA hydro-lyase, EC 4.2.1.55
   (R)-3-Hydroxybutanoyl-CoA <-> H2O + Crotonyl-CoA  (cytosol_0)
   Genes: TX73_RS08740

2. isocitrate glyoxylate lyase succinate forming, EC 4.1.3.1
   Isocitrate <-> Succinate + Glyoxalate  (cytosol_0)
   Genes: TX73_RS22410

3. Glycolate:NADP+ oxidoreductase, EC 1.1.1.26, 1.1.1.79
   NADP + Glycolate <-> NADPH + Glyoxalate + H+  (cytosol_0)
   Genes: unknown gene and TX73_RS09170

4. Glycolate:NAD+ oxidoreductase, EC 1.1.1.26, 1.1.1.29, 1.1.99.14
   NAD + Glycolate <-> NADH + Glyoxalate + H+  (cytosol_0)
   Genes: TX73_RS09170 and unknown gene

5. rxn03440, EC 4.2.1.148
   L-erythro-3-Methylmalyl-CoA <-> H2O + Mesaconyl-CoA  (cytosol_0)
   Genes: TX73_RS17620 or TX73_RS09005 or TX73_RS16860 or TX73_RS02500 or TX73_RS17555 or TX73_RS08710 or TX73_RS10930 or TX73_RS22195 or TX73_RS11810 or TX73_RS03360 or TX73_RS08985 or TX73_RS09110 or TX73_RS01985 or TX73_RS04915 or TX73_RS02510 or TX73_RS07200 or TX73_RS14120 or TX73_RS22125 or TX73_RS09240 or TX73_RS06320 or TX73_RS22025 or TX73_RS02390 or TX73_RS02160 or TX73_RS19365 or TX73_RS08970

6. hydroxypyruvate aldose ketose isomerase, EC 5.3.1.22
   Hydroxypyruvate <-> Tartronate semialdehyde  (cytosol_0)
   Genes: TX73_RS08945

7. tartrate dehydrogenase, EC 1.1.1.93
   NAD + Tartrate <-> NADH + H+ + Oxaloglycolate  (cytosol_0)
   Genes: TX73_RS08890

8. meso-Tartaric acid:NAD+ oxidoreductase, EC 1.1.1.93
   NAD + meso-Tartrate <-> NADH + H+ + Oxaloglycolate  (cytosol_0)
   Genes: TX73_RS08890

9. 10-Formyltetrahydrofolate amidohydrolase, EC 3.5.1.10
   H2O + 10-Formyltetrahydrofolate -> Formate + H+ + Tetrahydrofolate  (cytosol_0)
   Genes: TX73_RS20560

10. Formate:NAD+ oxidoreductase, EC 1.17.1.9, 1.2.1.2
   NAD + Formate -> NADH + CO2  (cytosol_0)
   Genes: unknown gene

11. glycine synthase, EC 1.4.4.2, 1.8.1.4, 2.1.2.10
   NAD + Glycine + Tetrahydrofolate -> NADH + CO2 + NH3 + 5-10-Methylenetetrahydrofolate  (cytosol_0)
   Genes: TX73_RS19260 or TX73_RS15570

12. Hydroxypyruvate carboxy-lyase, EC 4.1.1.40
   H+ + Hydroxypyruvate -> CO2 + Glycolaldehyde  (cytosol_0)
   Genes: TX73_RS24545 or TX73_RS24235 or TX73_RS06690

13. glycolaldehyde:NAD+ oxidoreductase, EC 1.2.1.21
   H2O + NAD + Glycolaldehyde <-> NADH + 2 H+ + Glycolate  (cytosol_0)
   Genes: unknown gene

14. Glycolate oxygen 2 oxidoreductase, EC 1.1.3.15
   O2 + Glycolate -> H2O2 + Glyoxalate  (cytosol_0)
   Genes: unknown gene

15. 2-Phosphoglycolate phosphohydrolase, EC 3.1.3.18
   H2O + 2-Phosphoglycolate <-> Phosphate + Glycolate  (cytosol_0)
   Genes: unknown gene

16. hydrogen-peroxide:hydrogen-peroxide oxidoreductase, EC 1.11.1.21, 1.11.1.6
   2 H2O2 -> 2 H2O + O2  (cytosol_0)
   Genes: unknown gene

Genes: TX73_RS08740, TX73_RS22410, TX73_RS17620, TX73_RS09005, TX73_RS16860, TX73_RS02500, TX73_RS17555, TX73_RS08710, TX73_RS10930, TX73_RS22195, TX73_RS11810, TX73_RS03360, TX73_RS08985, TX73_RS09110, TX73_RS01985, TX73_RS04915, TX73_RS02510, TX73_RS07200, TX73_RS14120, TX73_RS22125, TX73_RS09240, TX73_RS06320, TX73_RS22025, TX73_RS02390, TX73_RS02160, TX73_RS19365, TX73_RS08970, TX73_RS09170, TX73_RS08945, TX73_RS19260, TX73_RS15570, TX73_RS08890, TX73_RS20560, TX73_RS24545, TX73_RS24235, TX73_RS06690

Subsystem: Glyoxylate and dicarboxylate metabolism